AGORA2 Clostridium botulinum Ba4 str 657: Purine catabolism
Organism: Clostridium botulinum Ba4 str 657
18 reactions and 32 genes.

reaction | equation | compartment | EC | gene rule | PMID
5AIZCDC: 5aizc decarboxylase | 5-amino-1-(5-phospho-D-ribosyl)imidazole-4-carboxylate + H+ => 5-amino-1-(5-phospho-D-ribosyl)imidazole + CO2 | cytosol | 4.1.1.21 | (unknown gene and CLJ_RS16490) or CLJ_RS16490 | -
5HISAH: 5-Hydroxyisourate amidohydrolase | 5-Hydroxyisourate + H2O <=> 5-Hydroxy-2-oxo-4-ureido-2,5-dihydro-1H-imidazole-5-carboxylate + H+ | cytosol | - | WP_003361663.1 or CLJ_RS05600 or CLJ_RS18345 | -
ALLTNS: 2-oxo-4-hydroxy-4-carboxy-5-ureidoimidazoline decarboxylase | 5-Hydroxy-2-oxo-4-ureido-2,5-dihydro-1H-imidazole-5-carboxylate + H+ => Allantoin + CO2 | cytosol | 4.1.1.97 | WP_003361123.1 | -
ADA: Adenosine Deaminase | Adenosine + H2O + H+ => Inosine + Ammonium | cytosol | 3.5.4.4 | WP_003360944.1 or CLJ_RS06475 | -
PUNP5: Purine-Nucleoside Phosphorylase (Inosine) | Inosine + phosphate <=> Hypoxanthine + alpha-D-Ribose 1-phosphate | cytosol | 2.4.2.1, 2.4.2.15 | CLJ_RS11250 or WP_012721193.1 or WP_003360683.1 | -
PUNP6: Purine-Nucleoside Phosphorylase (Deoxyinosine) | Deoxyinosine + phosphate <=> 2-Deoxy-D-ribose 1-phosphate + Hypoxanthine | cytosol | 2.4.2.1, 2.4.2.4 | CLJ_RS11250 or WP_012721193.1 | -
PUNP2: Purine-Nucleoside Phosphorylase (Deoxyadenosine) | 2-deoxyadenosine + phosphate <=> 2-Deoxy-D-ribose 1-phosphate + Adenine | cytosol | 2.4.2.1 | CLJ_RS11250 or WP_012721193.1 | -
PUNP4: Purine-Nucleoside Phosphorylase (Deoxyguanosine) | Deoxyguanosine + phosphate <=> 2-Deoxy-D-ribose 1-phosphate + Guanine | cytosol | 2.4.2.1, 2.4.2.4 | CLJ_RS11250 or WP_012721193.1 | -
GUAD: Guanine Deaminase | Guanine + H2O + H+ => Ammonium + Xanthine | cytosol | 3.5.4.3 | CLJ_RS06475 or WP_003360944.1 | -
XPPT: xanthine phosphoribosyltransferase | 5-Phospho-alpha-D-ribose 1-diphosphate + Xanthine => Diphosphate + Xanthosine 5-phosphate | cytosol | 2.4.2.22, 2.4.2.8 | (CLJ_RS20015 or CLJ_RS17520) or (CLJ_RS03225 or CLJ_RS07215 or WP_003356561.1 or WP_003362771.1) | -
r0502: Xanthine:NAD+ Oxidoreductase | H2O + NAD+ + Xanthine => H+ + NADH + Urate | cytosol | 1.17.1.4 | (CLJ_RS16275 or CLJ_RS16495 or CLJ_RS07945) and (CLJ_RS20765 or CLJ_RS07935 or CLJ_RS20770 or CLJ_RS20760 or CLJ_RS16285 or CLJ_RS16495) and (CLJ_RS16280 or CLJ_RS07940 or CLJ_RS02920) | -
URNRT: Urate-3-ribonucleoside:orthophosphate D-ribosyltransferase | phosphate + Urate-3-ribonucleoside <=> alpha-D-Ribose 1-phosphate + Urate | cytosol | - | CLJ_RS11245 or WP_012720938.1 | -
PNSDOPRT: Purine nucleoside:orthophosphate ribosyltransferase | Nebularine + phosphate <=> Purine + alpha-D-Ribose 1-phosphate | cytosol | - | WP_012721193.1 | -
PUNP3: Purine-Nucleoside Phosphorylase (Guanosine) | Guanosine + phosphate <=> Guanine + alpha-D-Ribose 1-phosphate | cytosol | 2.4.2.1, 2.4.2.15 | CLJ_RS11250 or WP_012721193.1 or WP_003360683.1 | -
ADNUC: adenosine hydrolase | Adenosine + H2O => Adenine + D-ribose | cytosol | 3.2.2.8 | CLJ_RS15120 | -
NTD11: 5-Nucleotidase (IMP) | H2O + IMP => Inosine + phosphate | cytosol | 3.1.3.5, 3.1.3.99 | WP_012720352.1 | -
UICH: 5-Ureido-4-imidazole carboxylate hydrolase | 5-Ureido-4-imidazole carboxylate + H2O + 2 H+ <=> 4-Amino-5-imidazolecarboxylic acid + CO2 + Ammonium | cytosol | - | CLJ_RS05995 | -
URDGLYAH: Ureidoglycine aminohydrolase | H2O + Ureidoglycine <=> Ammonium + (-)-Ureidoglycolate | cytosol | 3.5.3.26 | CLJ_RS05995 | -